One subsystem of EMBL GEMs Corynebacterium jeikeium FDAARGOS 328, a genome-scale metabolic model of Corynebacterium jeikeium FDAARGOS 328: 7 reactions and 2 genes.
The model file names no subsystems; reactions are grouped by the subsystem or pathway that their identifiers have in BiGG, VMH, KEGG or MetaCyc, so a group may be only a fragment of its pathway.

reaction | equation | compartment | EC | gene rule | PMID
4 hydroxyphenylacetate 3 monooxygenase FADH2 | Flavin adenine dinucleotide reduced + O2 + 4-Hydroxyphenylacetate => Flavin adenine dinucleotide oxidized + H2O + 3-4-Dihydroxyphenylacetate | cytosol | 1.14.14.9 | WP_049193543.1 | -
3 4 dihydroxyphenylacetate 2 3 dioxygenase | O2 + 3-4-Dihydroxyphenylacetate => H+ + 2-Hydroxy-5-carboxymethylmuconate-Semialdehyde | cytosol | 1.13.11.15 | - | -
4 carboxy 2 hydroxymuconate 6 semialdehyde dehydrogenase | H2O + Nicotinamide adenine dinucleotide + 2-Hydroxy-5-carboxymethylmuconate-Semialdehyde => 2 H+ + Nicotinamide adenine dinucleotide - reduced + 5-Carboxymethyl-2-hydroxymuconate | cytosol | 1.2.1.60 | - | -
5 carboxymethyl 2 hydroxymuconate delta isomerase | 5-Carboxymethyl-2-hydroxymuconate => 5-Carboxy-2-oxohept-3-enedioate | cytosol | 5.3.3.10 | - | -
5 carboxy 2 oxohept 3 enedioate decarboxylation | H+ + 5-Carboxy-2-oxohept-3-enedioate => CO2 + 2-Hydroxyhepta-2-4-dienedioate | cytosol | - | WP_048735367.1 | -
2hh24dd hydratase | H2O + 2-Hydroxyhepta-2-4-dienedioate => 4-Hydroxy-2-ketopimelate | cytosol | - | - | -
4h2kpi Lyase | 4-Hydroxy-2-ketopimelate => Pyruvate + Succinic semialdehyde | cytosol | 4.1.2.52 | - | -

Subsystem: 4 hydroxyphenylacetate catabolism